Pathway: Metabolic pathways - Aotus nancymaae (Ma's night monkey) (part 8 of 14)
KEGG pathway anan01100
Organism: Aotus nancymaae (Ma's night monkey) (Eukaryotes > Animals > Mammals > Primates)
Derived from the reference map by orthology, which does not show that the pathway is active here.

Further reactions:
* (9Z,12Z,15Z)-Octadecatrienoic acid <=> Phosphatidylcholine. Phosphatidylcholine + H2O <=> 1-Acyl-sn-glycero-3-phosphocholine + (9Z,12Z,15Z)-Octadecatrienoic acid (R07859, EC 3.1.1.4). Catalysed by secretory phospholipase A2: PLA2G12A (105706279), PLA2G2F (105708417), PLA2G2A (105708624), PLA2G5 (105708634), PLA2G2E (105708647), PLA2G2D (105708970), 105717841, PLA2G12B (105722625), PLA2G1B (105728898), PLA2G3 (105730269); phospholipase B1, membrane-associated: PLB1 (105733082); cytosolic phospholipase A2: PLA2G4F (105710076), PLA2G4A (105711755), PLA2G4D (105724074), PLA2G4E (105724095), PLA2G4B (105724098); calcium-independent phospholipase A2: PLA2G6 (105721747); HRAS-like suppressor 3: PLAAT2 (105724375), PLAAT3 (105724499).
* Phosphatidylcholine <=> Phosphatidate. Phosphatidylcholine + H2O <=> Phosphatidate + Choline (R01310, EC 3.1.4.4). Catalysed by phospholipase D1/2: PLD2 (105722840), PLD1 (105727066); phospholipase D3/4: PLD3 (105723421), PLD4 (105730135).
* Phosphatidylcholine <=> Phosphatidylserine. Phosphatidylcholine + L-Serine <=> Phosphatidylserine + Choline (R07377). Catalysed by phosphatidylserine synthase 1: PTDSS1 (105727833).
* (9Z,12Z,15Z)-Octadecatrienoic acid <=> Phosphatidylcholine. Phosphatidylcholine + H2O <=> 2-Acyl-sn-glycero-3-phosphocholine + (9Z,12Z,15Z)-Octadecatrienoic acid (R07860, EC 3.1.1.32). Catalysed by HRAS-like suppressor 3: PLAAT2, PLAAT3.
* Phenylpyruvate <=> 2-Hydroxyphenylacetate. Phenylpyruvate + Oxygen <=> 2-Hydroxyphenylacetate + CO2 (R01372, EC 1.13.11.27). Catalysed by 4-hydroxyphenylpyruvate dioxygenase: HPD.
* Phenylpyruvate <=> 2-Hydroxy-3-phenylpropenoate (R01378, EC 5.3.2.1). Catalysed by phenylpyruvate tautomerase: MIF (105718451).
* L-Phenylalanine <=> Phenylpyruvate. L-Phenylalanine + H2O + Oxygen <=> Phenylpyruvate + Ammonia + Hydrogen peroxide (R00689, EC 1.4.3.2). Catalysed by L-amino-acid oxidase: IL4I1.
* Phenylacetic acid <=> Phenylacetaldehyde. Phenylacetaldehyde + NAD+ + H2O <=> Phenylacetic acid + NADH + H+ (R02536, EC 1.2.1.5). Catalysed by aldehyde dehydrogenase (NAD(P)+): ALDH3B2, ALDH3B1, ALDH3A1.
* Phenylacetic acid <=> Phenylacetaldehyde. Phenylacetaldehyde + NADP+ + H2O <=> Phenylacetic acid + NADPH + H+ (R02537, EC 1.2.1.5). Catalysed by aldehyde dehydrogenase (NAD(P)+): ALDH3B2, ALDH3B1, ALDH3A1.
* 3-Fumarylpyruvate <=> Fumarate + Pyruvate. 3-Fumarylpyruvate + H2O <=> Fumarate + Pyruvate (R01085, EC 3.7.1.5). Catalysed by acylpyruvate hydrolase: FAHD1 (110567519).
* Gentisate aldehyde <=> 2,5-Dihydroxybenzoate. 2,5-Dihydroxybenzoate + Hydrogen peroxide <=> Gentisate aldehyde + Oxygen + H2O (R02657, EC 1.2.3.1). Catalysed by aldehyde oxidase: 105731457, 135273577.
* L-Phenylalanine <=> Phenethylamine. L-Phenylalanine <=> Phenethylamine + CO2 (R00699, EC 4.1.1.28). Catalysed by aromatic-L-amino-acid/L-tryptophan decarboxylase: DDC.
* L-Phenylalanine <=> L-Tyrosine. Tetrahydrobiopterin + L-Phenylalanine + Oxygen <=> Dihydrobiopterin + L-Tyrosine + H2O (R01795, EC 1.14.16.1). Catalysed by phenylalanine-4-hydroxylase: PAH (105728704).
* L-Tyrosine + 3,4-Dihydroxy-L-phenylalanine <=> Dopaquinone. 3,4-Dihydroxy-L-phenylalanine + L-Tyrosine + Oxygen <=> Dopaquinone + 3,4-Dihydroxy-L-phenylalanine + H2O (R02078, EC 1.14.18.1). Catalysed by tyrosinase: TYR.
* 3-(4-Hydroxyphenyl)pyruvate <=> 2-Hydroxy-3-(4-hydroxyphenyl)propenoate (R03342, EC 5.3.2.1). Catalysed by phenylpyruvate tautomerase: MIF.
* 4-Hydroxyphenylacetaldehyde <=> 4-Hydroxyphenylacetate. 4-Hydroxyphenylacetaldehyde + NAD+ + H2O <=> 4-Hydroxyphenylacetate + NADH + H+ (R02695, EC 1.2.1.5). Catalysed by aldehyde dehydrogenase (NAD(P)+): ALDH3B2, ALDH3B1, ALDH3A1.
* 4-Hydroxyphenylacetaldehyde <=> 4-Hydroxyphenylacetate. 4-Hydroxyphenylacetaldehyde + NADP+ + H2O <=> 4-Hydroxyphenylacetate + NADPH + H+ (R02697, EC 1.2.1.5). Catalysed by aldehyde dehydrogenase (NAD(P)+): ALDH3B2, ALDH3B1, ALDH3A1.
* Mandelonitrile <=> Prunasin. Prunasin + H2O <=> Mandelonitrile + D-Glucose (R02558, EC 3.2.1.21). Catalysed by beta-glucosidase: 105730936.
* Prunasin <=> Amygdalin. Prunasin + D-Glucose <=> Amygdalin + H2O (R02985, EC 3.2.1.21). Catalysed by beta-glucosidase: 105730936.
* Quercetin <=> Isoquercitrin. Isoquercitrin + H2O <=> Quercetin + beta-D-Glucose (R13065, EC 3.2.1.21). Catalysed by beta-glucosidase: 105730936.
* cis-Aconitate <=> Itaconate. cis-Aconitate <=> Itaconate + CO2 (R02243, EC 4.1.1.6). Catalysed by aconitate decarboxylase: ACOD1 (105730665).
* Citrate <=> beta-Citryl-L-glutamate. ATP + Citrate + L-Glutamate <=> ADP + Orthophosphate + beta-Citryl-L-glutamate (R10677, EC 6.3.1.17). Catalysed by beta-citrylglutamate/N-acetylaspartylglutamate synthase: RIMKLB (105721347).
* 3-Phospho-D-glyceroyl phosphate <=> 2,3-Bisphospho-D-glycerate (R01662, EC 5.4.2.4). Catalysed by bisphosphoglycerate/phosphoglycerate mutase: BPGM.
* 2,3-Bisphospho-D-glycerate <=> 3-Phospho-D-glycerate. 2,3-Bisphospho-D-glycerate + Protein histidine <=> 3-Phospho-D-glycerate + Protein N(tau)-phospho-L-histidine (R01516, EC 5.4.2.11). Catalysed by bisphosphoglycerate/phosphoglycerate mutase: BPGM.
* 2,3-Bisphospho-D-glycerate <=> 2-Phospho-D-glycerate. 2,3-Bisphospho-D-glycerate + H2O <=> 2-Phospho-D-glycerate + Orthophosphate (R09532, EC 3.1.3.80). Catalysed by multiple inositol-polyphosphate phosphatase / 2,3-bisphosphoglycerate 3-phosphatase: MINPP1 (105727588).
* D-Ribulose 5-phosphate <=> D-Ribulose. ATP + D-Ribulose <=> ADP + D-Ribulose 5-phosphate (R01526, EC 2.7.1.47). Catalysed by D-ribulokinase: FGGY (105710350).
* GTP <=> GMP. GTP + H2O <=> GMP + Diphosphate (R00426, EC 3.6.1.9). Catalysed by ectonucleotide pyrophosphatase/phosphodiesterase family member 1/3: ENPP3, ENPP1.
* GMP <=> GDP. GDP + H2O <=> GMP + Orthophosphate (R00328, EC 3.6.1.5, 3.6.1.6). Catalysed by apyrase: ENTPD1, ENTPD8, ENTPD3; ectonucleoside triphosphate diphosphohydrolase 5/6: ENTPD5 (105707219), ENTPD6 (105728310); soluble calcium-activated nucleotidase 1: CANT1 (105718058); ectonucleoside triphosphate diphosphohydrolase 4: ENTPD4 (105705370).
* GDP <=> GTP. GTP + H2O <=> GDP + Orthophosphate (R00335, EC 3.6.1.5). Catalysed by apyrase: ENTPD1, ENTPD8, ENTPD3.
* Guanosine 3'-diphosphate 5'-triphosphate <=> Guanosine 3',5'-bis(diphosphate). Guanosine 3'-diphosphate 5'-triphosphate + H2O <=> Guanosine 3',5'-bis(diphosphate) + Orthophosphate (R03409, EC 3.6.1.11). Catalysed by exopolyphosphatase: PRUNE1 (105724228).
* Guanosine 3',5'-bis(diphosphate) <=> GDP. Guanosine 3',5'-bis(diphosphate) + H2O <=> GDP + Diphosphate (R00336, EC 3.1.7.2). Catalysed by guanosine-3',5'-bis(diphosphate) 3'-pyrophosphohydrolase: HDDC3 (105724941).
* GDP <=> GTP. GTP + Pyruvate <=> GDP + Phosphoenolpyruvate (R00430, EC 2.7.1.40). Catalysed by pyruvate kinase: PKM, 105719698, 135270657, 135275220; pyruvate kinase isozymes R/L: PKLR.
* GTP <=> 3',5'-Cyclic GMP. GTP <=> 3',5'-Cyclic GMP + Diphosphate (R00434, EC 4.6.1.1, 4.6.1.2). Catalysed by adenylate cyclase 1: ADCY1 (105721461); adenylate cyclase 2: ADCY2 (105732981); adenylate cyclase 3: ADCY3 (105717935); adenylate cyclase 4: ADCY4 (105727843); adenylate cyclase 5: ADCY5 (105733651); adenylate cyclase 6: ADCY6 (105709451); adenylate cyclase 7: ADCY7 (105730804); adenylate cyclase 8: ADCY8 (105723783); adenylate cyclase 9: ADCY9 (105709814); guanylate cyclase soluble subunit alpha: GUCY1A1 (105714544), GUCY1A2 (105732403); guanylate cyclase soluble subunit beta: GUCY1B1 (105714543), 105726699; heat-stable enterotoxin receptor: GUCY2C (105713837); guanylate cyclase 2D/E: GUCY2D (105720821); guanylate cyclase 2F: GUCY2F (105716872); atrial natriuretic peptide receptor 1: NPR1 (105733626); atrial natriuretic peptide receptor 2: NPR2 (105724597); guanylate cyclase 2G: 105714166.
* 3',5'-Cyclic GMP <=> GMP. 3',5'-Cyclic GMP + H2O <=> GMP (R01234, EC 3.1.4.17, 3.1.4.35). Catalysed by rod cGMP-specific 3',5'-cyclic phosphodiesterase subunit alpha: PDE6A (105715392); cGMP-inhibited 3',5'-cyclic phosphodiesterase B: PDE3B (105720231); dual 3',5'-cyclic-AMP and -GMP phosphodiesterase 11: PDE11A (105733418); calcium/calmodulin-dependent 3',5'-cyclic nucleotide phosphodiesterase: PDE1B (105715992), PDE1A (105728285), PDE1C (105732846); rod cGMP-specific 3',5'-cyclic phosphodiesterase subunit beta: PDE6B (105731857); cone cGMP-specific 3',5'-cyclic phosphodiesterase subunit alpha': PDE6C (105718945); retinal rod rhodopsin-sensitive cGMP 3',5'-cyclic phosphodiesterase subunit delta: PDE6D (105704738); retinal rod rhodopsin-sensitive cGMP 3',5'-cyclic phosphodiesterase subunit gamma: PDE6G (105717481); retinal cone rhodopsin-sensitive cGMP 3',5'-cyclic phosphodiesterase subunit gamma: PDE6H (105713884); high affinity cGMP-specific 3',5'-cyclic phosphodiesterase 9: PDE9A (105713316); cGMP-specific 3',5'-cyclic phosphodiesterase: PDE5A (105731293); cGMP-dependent 3',5'-cyclic phosphodiesterase: PDE2A (105720391); cAMP and cAMP-inhibited cGMP 3',5'-cyclic phosphodiesterase 10: 105707816, PDE10A (105716391); cGMP-inhibited 3',5'-cyclic phosphodiesterase A: PDE3A (105713851).
* Guanine <=> GMP. GMP + Diphosphate <=> Guanine + 5-Phospho-alpha-D-ribose 1-diphosphate (R01229, EC 2.4.2.8). Catalysed by hypoxanthine phosphoribosyltransferase: HPRT1 (105732276).
* Xanthine <=> Xanthosine 5'-phosphate. Xanthosine 5'-phosphate + Diphosphate <=> Xanthine + 5-Phospho-alpha-D-ribose 1-diphosphate (R02142, EC 2.4.2.8). Catalysed by hypoxanthine phosphoribosyltransferase: HPRT1.
* Xanthosine 5'-phosphate <=> Xanthosine. Xanthosine 5'-phosphate + H2O <=> Xanthosine + Orthophosphate (R02719, EC 3.1.3.5). Catalysed by 5'-nucleotidase: NT5C1B; 5'-nucleotidase: NT5E.
* Xanthosine <=> Xanthine. Xanthosine + Orthophosphate <=> Xanthine + alpha-D-Ribose 1-phosphate (R02297, EC 2.4.2.1). Catalysed by purine-nucleoside phosphorylase: PNP.
* 1,7-Dimethylxanthine <=> 5-Acetylamino-6-formylamino-3-methyluracil (R07940, EC 2.3.1.5). Catalysed by arylamine N-acetyltransferase: NAT1 (105705356).
* 1,7-Dimethylxanthine <=> 1,7-Dimethyluric acid. 1,7-Dimethylxanthine + Oxygen + H2O <=> 1,7-Dimethyluric acid + Hydrogen peroxide (R07977, EC 1.17.3.2). Catalysed by xanthine dehydrogenase/oxidase: XDH.
* dGTP <=> dGMP. dGTP + H2O <=> dGMP + Diphosphate (R01855, EC 3.6.1.-). Catalysed by XTP/dITP diphosphohydrolase: ITPA (105719323).
* Deoxyguanosine <=> dGMP. ATP + Deoxyguanosine <=> ADP + dGMP (R01967, EC 2.7.1.113). Catalysed by deoxycitidine/deoxyadenosine/deoxyguanosine kinase: DCK (105725399); deoxyguanosine kinase: DGUOK (105717176).
* Deoxyguanosine <=> dGMP. dGMP + H2O <=> Deoxyguanosine + Orthophosphate (R01968, EC 3.1.3.5, 3.1.3.89). Catalysed by 5'-nucleotidase: NT5C1B; 5'-deoxynucleotidase: HDDC2 (105733345); 5'-nucleotidase: NT5E.
* Deoxyguanosine <=> Guanine. Deoxyguanosine + Orthophosphate <=> Guanine + 2-Deoxy-D-ribose 1-phosphate (R01969, EC 2.4.2.1). Catalysed by purine-nucleoside phosphorylase: PNP.
* Dihydrofolate <=> Folate. Dihydrofolate + NAD+ <=> Folate + NADH + H+ (R02235, EC 1.5.1.3). Catalysed by dihydrofolate reductase: 105723687, DHFR, DHFR2.
* Folate <=> Tetrahydrofolate. Tetrahydrofolate + 2 NAD+ <=> Folate + 2 NADH + 2 H+ (R00937, EC 1.5.1.3). Catalysed by dihydrofolate reductase: 105723687, DHFR, DHFR2.
* Tetrahydrofolate <=> 10-Formyltetrahydrofolate. 10-Formyltetrahydrofolate + NADP+ + H2O <=> Tetrahydrofolate + CO2 + NADPH + H+ (R00941, EC 1.5.1.6). Catalysed by formyltetrahydrofolate dehydrogenase: ALDH1L2 (105728684), ALDH1L1 (105733401).
* 5,10-Methylenetetrahydrofolate <=> 5-Methyltetrahydrofolate. 5-Methyltetrahydrofolate + NADP+ <=> 5,10-Methylenetetrahydrofolate + NADPH + H+ (R01224, EC 1.5.1.53). Catalysed by methylenetetrahydrofolate reductase (NADPH): MTHFR (105731778).
* Tetrahydrofolate <=> Folinic acid. Folinic acid + L-Glutamate <=> Tetrahydrofolate + N-Formyl-L-glutamate (R03189, EC 2.1.2.5). Catalysed by glutamate formiminotransferase / formiminotetrahydrofolate cyclodeaminase: 135271853.
* Folinic acid <=> 5,10-Methenyltetrahydrofolate. ATP + Folinic acid + H+ <=> ADP + Orthophosphate + 5,10-Methenyltetrahydrofolate (R02301, EC 6.3.3.2). Catalysed by 5-formyltetrahydrofolate cyclo-ligase: MTHFS (105727177).
* 5,10-Methenyltetrahydrofolate <=> 5-Formiminotetrahydrofolate. 5-Formiminotetrahydrofolate + H+ <=> 5,10-Methenyltetrahydrofolate + Ammonia (R02302, EC 4.3.1.4). Catalysed by glutamate formiminotransferase / formiminotetrahydrofolate cyclodeaminase: 135271853.
* Tetrahydrofolate <=> 10-Formyltetrahydrofolate. L-Methionyl-tRNA + 10-Formyltetrahydrofolate <=> Tetrahydrofolate + N-Formylmethionyl-tRNA (R03940, EC 2.1.2.9). Catalysed by methionyl-tRNA formyltransferase: MTFMT (105718679).
* Tetrahydrofolate <=> 5,10-Methenyltetrahydrofolate. 5'-Phosphoribosylglycinamide + 5,10-Methenyltetrahydrofolate + H2O <=> 5'-Phosphoribosyl-N-formylglycinamide + Tetrahydrofolate (R04326, EC 2.1.2.2). Catalysed by phosphoribosylamine--glycine ligase / phosphoribosylglycinamide formyltransferase / phosphoribosylformylglycinamidine cyclo-ligase: GART.
* Folate <=> Tetrahydrofolate. Tetrahydrofolate + 2 NADP+ <=> Folate + 2 NADPH + 2 H+ (R00940, EC 1.5.1.3). Catalysed by dihydrofolate reductase: 105723687, DHFR, DHFR2.
* Dihydrofolate <=> Folate. Dihydrofolate + NADP+ <=> Folate + NADPH + H+ (R02236, EC 1.5.1.3). Catalysed by dihydrofolate reductase: 105723687, DHFR, DHFR2.
* L-Methionine <=> 4-Methylthio-2-oxobutanoic acid. L-Methionine + H2O + Oxygen <=> 4-Methylthio-2-oxobutanoic acid + Ammonia + Hydrogen peroxide (R00648, EC 1.4.3.2). Catalysed by L-amino-acid oxidase: IL4I1.
* Methanethiol <=> Hydrogen sulfide. Methanethiol + Oxygen + H2O <=> Hydrogen sulfide + Formaldehyde + Hydrogen peroxide (R01851, EC 1.8.3.4). Catalysed by methanethiol oxidase: SELENBP1 (105724251).
* Thiosulfate <=> Sulfite. Thiosulfate + Cyanide ion <=> Sulfite + Thiocyanate (R01931, EC 2.8.1.1). Catalysed by thiosulfate/3-mercaptopyruvate sulfurtransferase: MPST, TST.
* ADP <=> AMP. ADP + H2O <=> AMP + Orthophosphate (R00122, EC 3.6.1.5). Catalysed by apyrase: ENTPD1, ENTPD8, ENTPD3.
* AMP <=> Adenosine. ATP + Adenosine <=> ADP + AMP (R00185, EC 2.7.1.20). Catalysed by adenosine kinase: ADK (105722593).
* Adenosine <=> Adenine. Adenosine + Orthophosphate <=> Adenine + alpha-D-Ribose 1-phosphate (R01561, EC 2.4.2.1). Catalysed by purine-nucleoside phosphorylase: PNP; purine-nucleoside/S-methyl-5'-thioadenosine phosphorylase / adenosine deaminase: LACC1.
* AMP <=> Adenine. AMP + Diphosphate <=> Adenine + 5-Phospho-alpha-D-ribose 1-diphosphate (R00190, EC 2.4.2.7). Catalysed by adenine phosphoribosyltransferase: APRT (105726552).
* P1,P4-Bis(5'-adenosyl)tetraphosphate <=> ATP. P1,P4-Bis(5'-adenosyl)tetraphosphate + H2O <=> ATP + AMP (R00184, EC 3.6.1.17). Catalysed by bis(5'-nucleosidyl)-tetraphosphatase: NUDT2 (105724548).
* ATP <=> AMP. ATP + H2O <=> AMP + Diphosphate (R00087, EC 3.6.1.9). Catalysed by ectonucleotide pyrophosphatase/phosphodiesterase family member 1/3: ENPP3, ENPP1.
* ATP <=> 3',5'-Cyclic AMP. ATP <=> 3',5'-Cyclic AMP + Diphosphate (R00089, EC 4.6.1.1). Catalysed by adenylate cyclase 1: ADCY1; adenylate cyclase 2: ADCY2; adenylate cyclase 3: ADCY3; adenylate cyclase 4: ADCY4; adenylate cyclase 5: ADCY5; adenylate cyclase 6: ADCY6; adenylate cyclase 7: ADCY7; adenylate cyclase 8: ADCY8; adenylate cyclase 9: ADCY9.
* 3',5'-Cyclic AMP <=> AMP. 3',5'-Cyclic AMP + H2O <=> AMP (R00191, EC 3.1.4.17, 3.1.4.53). Catalysed by cAMP-specific phosphodiesterase 4: PDE4A (105705980), PDE4B (105710312), PDE4C (105711052), PDE4D (105720640); cGMP-inhibited 3',5'-cyclic phosphodiesterase B: PDE3B; dual 3',5'-cyclic-AMP and -GMP phosphodiesterase 11: PDE11A; calcium/calmodulin-dependent 3',5'-cyclic nucleotide phosphodiesterase: PDE1B, PDE1A, PDE1C; cGMP-dependent 3',5'-cyclic phosphodiesterase: PDE2A; high affinity cAMP-specific 3',5'-cyclic phosphodiesterase 7: PDE7A (105724857), PDE7B (105732393); high affinity cAMP-specific and IBMX-insensitive 3',5'-cyclic phosphodiesterase 8: PDE8A (105714820), PDE8B (105723884); cAMP and cAMP-inhibited cGMP 3',5'-cyclic phosphodiesterase 10: 105707816, PDE10A; cGMP-inhibited 3',5'-cyclic phosphodiesterase A: PDE3A.
* dATP <=> dADP. dATP + Pyruvate <=> dADP + Phosphoenolpyruvate (R01138, EC 2.7.1.40). Catalysed by pyruvate kinase: PKM, 105719698, 135270657, 135275220; pyruvate kinase isozymes R/L: PKLR.
* dADP <=> dAMP. ATP + dAMP <=> ADP + dADP (R01547, EC 2.7.4.3). Catalysed by adenylate kinase: AK2, AK5, AK4, AK8, AK1, AK7, 105733134; adenylate kinase: AK6; adenylate/nucleoside-diphosphate kinase: AK9.
* dAMP <=> Deoxyadenosine. dAMP + H2O <=> Deoxyadenosine + Orthophosphate (R02088, EC 3.1.3.5, 3.1.3.89). Catalysed by 5'-nucleotidase: NT5C1B; 5'-deoxynucleotidase: HDDC2; 5'-nucleotidase: NT5E.
* Deoxyadenosine <=> Deoxyinosine. Deoxyadenosine + H2O <=> Deoxyinosine + Ammonia (R02556, EC 3.5.4.4). Catalysed by adenosine deaminase: ADA; adenosine deaminase CECR1: ADA2.
* Deoxyadenosine <=> Adenine. Deoxyadenosine + Orthophosphate <=> Adenine + 2-Deoxy-D-ribose 1-phosphate (R02557, EC 2.4.2.1). Catalysed by purine-nucleoside phosphorylase: PNP.
* dAMP <=> Deoxyadenosine. ATP + Deoxyadenosine <=> ADP + dAMP (R02089, EC 2.7.1.76). Catalysed by deoxycitidine/deoxyadenosine/deoxyguanosine kinase: DCK.
* Sulfite <=> Sulfate. Sulfite + Oxygen + H2O <=> Sulfate + Hydrogen peroxide (R00533, EC 1.8.3.1). Catalysed by sulfite oxidase: SUOX (105715929).
* Hydrogen sulfide <=> S-Sulfanylglutathione. Hydrogen sulfide + Glutathione + Quinone <=> S-Sulfanylglutathione + Hydroquinone (R11929, EC 1.8.5.8). Catalysed by eukaryotic sulfide quinone oxidoreductase: SQOR (105709958).
* S-Sulfanylglutathione <=> Sulfite. S-Sulfanylglutathione + Oxygen + H2O <=> Glutathione + Sulfite (R08678, EC 1.13.11.18). Catalysed by sulfur dioxygenase: ETHE1 (105707149).
* Cob(I)yrinate a,c diamide <=> Adenosyl cobyrinate a,c diamide. Cob(I)yrinate a,c diamide + ATP <=> Adenosyl cobyrinate a,c diamide + Triphosphate (R05220, EC 2.5.1.17). Catalysed by cob(I)alamin adenosyltransferase: MMAB.
* 1-(5'-Phosphoribosyl)-5-amino-4-imidazolecarboxamide <=> 5-Amino-4-imidazolecarboxyamide. 1-(5'-Phosphoribosyl)-5-amino-4-imidazolecarboxamide + Diphosphate <=> 5-Amino-4-imidazolecarboxyamide + 5-Phospho-alpha-D-ribose 1-diphosphate (R04378, EC 2.4.2.7). Catalysed by adenine phosphoribosyltransferase: APRT.
* Hypoxanthine <=> Deoxyinosine. Deoxyinosine + Orthophosphate <=> Hypoxanthine + 2-Deoxy-D-ribose 1-phosphate (R02748, EC 2.4.2.1). Catalysed by purine-nucleoside phosphorylase: PNP.
* IMP <=> Hypoxanthine. IMP + Diphosphate <=> Hypoxanthine + 5-Phospho-alpha-D-ribose 1-diphosphate (R01132, EC 2.4.2.8). Catalysed by hypoxanthine phosphoribosyltransferase: HPRT1.
* IMP <=> GMP. IMP + Ammonia + NADP+ <=> GMP + NADPH + H+ (R01134, EC 1.7.1.7). Catalysed by GMP reductase: GMPR2 (105727719), GMPR (105733903).
* Dimethylallyl diphosphate <=> tRNA containing 6-isopentenyladenosine. Dimethylallyl diphosphate + tRNA adenine <=> Diphosphate + tRNA containing 6-isopentenyladenosine (R01122, EC 2.5.1.75). Catalysed by tRNA dimethylallyltransferase: TRIT1 (105708021).
* 3-Methyl-2-oxobutanoic acid <=> [Dihydrolipoyllysine-residue (2-methylpropanoyl)transferase] S-(2-methylpropanoyl)dihydrolipoyllysine. 3-Methyl-2-oxobutanoic acid + Enzyme N6-(lipoyl)lysine <=> [Dihydrolipoyllysine-residue (2-methylpropanoyl)transferase] S-(2-methylpropanoyl)dihydrolipoyllysine + CO2 (R01701, EC 1.2.4.4). Catalysed by 2-oxoisovalerate dehydrogenase E1 component subunit alpha: BCKDHA; 2-oxoisovalerate dehydrogenase E1 component subunit beta: BCKDHB.
* 2-Oxobutanoate <=> 2-(alpha-Hydroxypropyl)thiamine diphosphate. 2-Oxobutanoate + Thiamin diphosphate <=> 2-(alpha-Hydroxypropyl)thiamine diphosphate + CO2 (R10996, EC 1.2.4.4). Catalysed by 2-oxoisovalerate dehydrogenase E1 component subunit alpha: BCKDHA; 2-oxoisovalerate dehydrogenase E1 component subunit beta: BCKDHB.
* 2-(alpha-Hydroxypropyl)thiamine diphosphate <=> Enzyme N6-(S-propyldihydrolipoyl)lysine. 2-(alpha-Hydroxypropyl)thiamine diphosphate + Enzyme N6-(lipoyl)lysine <=> Enzyme N6-(S-propyldihydrolipoyl)lysine + Thiamin diphosphate (R10997, EC 1.2.4.4). Catalysed by 2-oxoisovalerate dehydrogenase E1 component subunit alpha: BCKDHA; 2-oxoisovalerate dehydrogenase E1 component subunit beta: BCKDHB.
* (S)-3-Methyl-2-oxopentanoic acid <=> [Dihydrolipoyllysine-residue (2-methylpropanoyl)transferase] S-(2-methylbutanoyl)dihydrolipoyllysine. (S)-3-Methyl-2-oxopentanoic acid + Enzyme N6-(lipoyl)lysine <=> [Dihydrolipoyllysine-residue (2-methylpropanoyl)transferase] S-(2-methylbutanoyl)dihydrolipoyllysine + CO2 (R04225, EC 1.2.4.4). Catalysed by 2-oxoisovalerate dehydrogenase E1 component subunit alpha: BCKDHA; 2-oxoisovalerate dehydrogenase E1 component subunit beta: BCKDHB.
* (S)-2-Methylbutanoyl-CoA <=> [Dihydrolipoyllysine-residue (2-methylpropanoyl)transferase] S-(2-methylbutanoyl)dihydrolipoyllysine. (S)-2-Methylbutanoyl-CoA + Enzyme N6-(dihydrolipoyl)lysine <=> CoA + [Dihydrolipoyllysine-residue (2-methylpropanoyl)transferase] S-(2-methylbutanoyl)dihydrolipoyllysine (R03174, EC 2.3.1.168). Catalysed by 2-oxoisovalerate dehydrogenase E2 component (dihydrolipoyl transacylase): DBT.
* D-Fructose <=> D-Fructose 6-phosphate. ATP + D-Fructose <=> ADP + D-Fructose 6-phosphate (R00760, EC 2.7.1.1). Catalysed by hexokinase: HK3, HK1, HKDC1, HK2.
* D-Fructose <=> D-Fructose 1-phosphate. ATP + D-Fructose <=> ADP + D-Fructose 1-phosphate (R00866, EC 2.7.1.3). Catalysed by ketohexokinase: KHK (105733182).
* D-Fructose 1-phosphate <=> Glycerone phosphate. D-Fructose 1-phosphate <=> Glycerone phosphate + D-Glyceraldehyde (R02568, EC 4.1.2.13). Catalysed by fructose-bisphosphate aldolase, class I: ALDOC, ALDOA, ALDOB.
* alpha-D-Glucose <=> beta-D-Glucose (R01602, EC 5.1.3.3). Catalysed by aldose 1-epimerase: GALM.
* beta-D-Glucose <=> beta-D-Glucose 6-phosphate. ATP + beta-D-Glucose <=> ADP + beta-D-Glucose 6-phosphate (R01600, EC 2.7.1.1, 2.7.1.2). Catalysed by hexokinase: HK3, HK1, HKDC1, HK2; glucokinase: GCK.
* beta-D-Glucose <=> beta-D-Glucose 6-phosphate. beta-D-Glucose + ADP <=> beta-D-Glucose 6-phosphate + AMP (R09086, EC 2.7.1.147). Catalysed by ADP-dependent glucokinase: ADPGK.
* alpha-D-Glucose <=> Dextrin. Dextrin + H2O <=> D-Glucose + Dextrin (R01791, EC 3.2.1.10, 3.2.1.3). Catalysed by sucrase-isomaltase: SI (105713612); maltase-glucoamylase: MGAM (105713652), MGAM2 (105713653).
* alpha-D-Glucose 6-phosphate <=> alpha-D-Glucose. alpha-D-Glucose 6-phosphate + H2O <=> alpha-D-Glucose + Orthophosphate (R01788, EC 3.1.3.9). Catalysed by glucose-6-phosphatase: G6PC2 (105708857), G6PC3 (105711285), G6PC1 (105711386).
* (Man)1 (Ser/Thr)1 <=> (GlcNAc)1 (Man)1 (Ser/Thr)1. UDP-N-acetyl-D-glucosamine + G13027 <=> UDP + G13026 (R07619, EC 2.4.1.-). Catalysed by beta-1,2-N-acetylglucosaminyltransferase: POMGNT1 (105705020).
* (GlcNAc)1 (Man)1 (Ser/Thr)1 <=> (GlcNAc)2 (Man)1 (Ser/Thr)1. UDP-N-acetyl-D-glucosamine + G13026 <=> UDP + G13028 (R07621, EC 2.4.1.-). Catalysed by mannosyl alpha-1,6-glycoprotein beta-1,6-N-acetyl-glucosaminyltransferase, isozyme B: MGAT5B.
* CTP <=> CMP. CTP + H2O <=> CMP + Diphosphate (R00515, EC 3.6.1.9, 3.6.1.-). Catalysed by ectonucleotide pyrophosphatase/phosphodiesterase family member 1/3: ENPP3, ENPP1; putative bifunctional nucleoside triphosphate pyrophosphatase / methyltransferase: ASMTL (105710569), 135269930.
* CMP <=> Cytidine. CMP + H2O <=> Cytidine + Orthophosphate (R00511, EC 3.1.3.5). Catalysed by 5'-nucleotidase: NT5C1B; 5'-nucleotidase: NT5E.
* Cytidine <=> Uridine. Cytidine + H2O <=> Uridine + Ammonia (R01878, EC 3.5.4.5). Catalysed by cytidine deaminase: CDA (105708389).
* Malonate <=> Malonyl-CoA. ATP + Malonate + CoA <=> AMP + Diphosphate + Malonyl-CoA (R12300, EC 6.2.1.76, 6.2.1.-). Catalysed by malonyl-CoA/methylmalonyl-CoA synthetase: ACSF3.
* CMP <=> Cytidine. ATP + Cytidine <=> ADP + CMP (R00513, EC 2.7.1.48). Catalysed by uridine kinase: UCKL1 (105708854), UCK1 (105721103), UCK2 (105728503).
* CMP <=> Cytidine. UTP + Cytidine <=> UDP + CMP (R00516). Catalysed by uridine kinase: UCKL1, UCK1, UCK2.
* CMP <=> Cytidine. GTP + Cytidine <=> GDP + CMP (R00517, EC 2.7.1.48). Catalysed by uridine kinase: UCKL1, UCK1, UCK2.
* CMP <=> Cytidine. dATP + Cytidine <=> dADP + CMP (R01548). Catalysed by uridine kinase: UCKL1, UCK1, UCK2.
* CMP <=> Cytidine. dGTP + Cytidine <=> dGDP + CMP (R02091). Catalysed by uridine kinase: UCKL1, UCK1, UCK2.
* CMP <=> Cytidine. dCTP + Cytidine <=> dCDP + CMP (R02371). Catalysed by uridine kinase: UCKL1, UCK1, UCK2.
* CMP <=> Cytidine. dUTP + Cytidine <=> dUDP + CMP (R02372). Catalysed by uridine kinase: UCKL1, UCK1, UCK2.
* CTP <=> CDP. CTP + H2O <=> CDP + Orthophosphate (R00569, EC 3.6.1.5). Catalysed by apyrase: ENTPD1, ENTPD8, ENTPD3.
* CDP <=> CMP. ATP + CMP <=> ADP + CDP (R00512, EC 2.7.4.14). Catalysed by UMP-CMP kinase: CMPK1, 105718843; UMP-CMP kinase 2, mitochondrial: CMPK2.
* CDP <=> CMP. CDP + H2O <=> CMP + Orthophosphate (R00514, EC 3.6.1.5). Catalysed by apyrase: ENTPD1, ENTPD8, ENTPD3.
* dCTP <=> dCMP. dCTP + H2O <=> dCMP + Diphosphate (R01668, EC 3.6.1.12). Catalysed by dCTP diphosphatase: DCTPP1 (105725466).
* UTP <=> UDP. UTP + H2O <=> UDP + Orthophosphate (R00159, EC 3.6.1.5). Catalysed by apyrase: ENTPD1, ENTPD8, ENTPD3.
* dUDP <=> dUMP. ATP + dUMP <=> ADP + dUDP (R02098, EC 2.7.4.9). Catalysed by dTMP kinase: DTYMK, 105713917.
* dUMP <=> dCMP. dCMP + H2O <=> dUMP + Ammonia (R01663, EC 3.5.4.12). Catalysed by dCMP deaminase: DCTD (105731010).
* L-Lysine + Biotin <=> Biocytin. Biocytin + H2O <=> Biotin + L-Lysine (R01077, EC 3.5.1.12). Catalysed by biotinidase: 105723809, BTD (105727099).
* D-Proline <=> 1-Pyrroline-2-carboxylate. D-Proline + Oxygen <=> 1-Pyrroline-2-carboxylate + Hydrogen peroxide (R02894, EC 1.4.3.3). Catalysed by D-amino-acid oxidase: DAO.
* Cadaverine <=> 5-Aminopentanal. Cadaverine + H2O + Oxygen <=> 5-Aminopentanal + Ammonia + Hydrogen peroxide (R06740, EC 1.4.3.21). Catalysed by primary-amine oxidase: AOC2 (105711272), 110568892.
* (S)-2,3,4,5-Tetrahydropyridine-2-carboxylate <=> L-Pipecolate. L-Pipecolate + Oxygen <=> (S)-2,3,4,5-Tetrahydropyridine-2-carboxylate + Hydrogen peroxide (R02204, EC 1.5.3.7). Catalysed by sarcosine oxidase / L-pipecolate oxidase: PIPOX.
* L-Serine <=> D-Serine (R00589, EC 5.1.1.18). Catalysed by serine racemase: SRR (105714375).
* L-Serine <=> Dehydroalanine. L-Serine <=> Dehydroalanine + H2O (R00590, EC 4.3.1.17). Catalysed by L-serine/L-threonine ammonia-lyase: SDSL, SDS.
* L-Serine <=> L-Cysteine. L-Serine + Hydrogen sulfide <=> L-Cysteine + H2O (R00891, EC 4.2.1.22). Catalysed by cystathionine beta-synthase: CBS.
* L-Serine <=> 5,10-Methylenetetrahydromethanopterin. L-Serine + 5,6,7,8-Tetrahydromethanopterin <=> 5,10-Methylenetetrahydromethanopterin + Glycine + H2O (R09099, EC 2.1.2.1). Catalysed by glycine hydroxymethyltransferase: SHMT1, SHMT2.
* Chitin <=> N-Acetyl-D-glucosamine. Chitin + H2O <=> N-Acetyl-D-glucosamine + Chitin (R01206, EC 3.2.1.14). Catalysed by chitinase: CHIT1 (105722156), CHIA (105727863), 105727933.
* N-Acetyl-D-glucosamine <=> N-Acetyl-D-mannosamine (R01207, EC 5.1.3.8). Catalysed by N-acylglucosamine 2-epimerase: RENBP (105707086).
* Chitin <=> Chitobiose. Chitin + H2O <=> Chitobiose + Chitin (R02334, EC 3.2.1.14). Catalysed by chitinase: CHIT1, CHIA, 105727933.
* Chitobiose <=> N-Acetyl-D-glucosamine. Chitobiose + H2O <=> 2 N-Acetyl-D-glucosamine (R00022, EC 3.2.1.52). Catalysed by hexosaminidase: CELF6, HEXB.
* Uroporphyrinogen I <=> Coproporphyrinogen I. Uroporphyrinogen I <=> Coproporphyrinogen I + 4 CO2 (R04972, EC 4.1.1.37). Catalysed by uroporphyrinogen decarboxylase: UROD.
* Heme <=> Biliverdin. Heme + 3 [Reduced NADPH---hemoprotein reductase] + 3 Oxygen <=> Biliverdin + CO + Fe2+ + 3 [Oxidized NADPH---hemoprotein reductase] + 3 H2O (R00311, EC 1.14.14.18). Catalysed by heme oxygenase 1: HMOX1 (105704837).
* Heme <=> Cytochrome c. Cytochrome c <=> Apocytochrome c + Heme (R02480, EC 4.4.1.17). Catalysed by cytochrome c heme-lyase: 105705407.
* Heme <=> Heme O. Heme + H2O + trans,trans-Farnesyl diphosphate <=> Heme O + Diphosphate (R07411, EC 2.5.1.141). Catalysed by heme o synthase: 105717698.
* Heme O <=> Heme A. Heme O + H2O + 2 Acceptor <=> Heme A + 2 Reduced acceptor (R07412, EC 1.17.99.9). Catalysed by heme a synthase: COX15 (105708193).
* L-Proline <=> Hydroxyproline. L-Proline + 2-Oxoglutarate + Oxygen <=> Hydroxyproline + Succinate + CO2 (R01252, EC 1.14.11.2). Catalysed by prolyl 4-hydroxylase: P4HA2 (105715743), P4HA3 (105720077), P4HA1 (105722623).
* Hydroxyproline <=> L-1-Pyrroline-3-hydroxy-5-carboxylate. Hydroxyproline + NAD+ <=> L-1-Pyrroline-3-hydroxy-5-carboxylate + NADH + H+ (R03291, EC 1.5.1.2). Catalysed by pyrroline-5-carboxylate reductase: PYCR1, PYCR2, PYCR3.
* Hydroxyproline <=> L-1-Pyrroline-3-hydroxy-5-carboxylate. Hydroxyproline + NADP+ <=> L-1-Pyrroline-3-hydroxy-5-carboxylate + NADPH + H+ (R03293, EC 1.5.1.2). Catalysed by pyrroline-5-carboxylate reductase: PYCR1, PYCR2, PYCR3.
* Hydroxyproline <=> L-1-Pyrroline-3-hydroxy-5-carboxylate. Hydroxyproline + Quinone <=> L-1-Pyrroline-3-hydroxy-5-carboxylate + Hydroquinone (R03295, EC 1.5.5.3). Catalysed by hydroxyproline dehydrogenase: PRODH2 (105707000).
* alpha-D-Ribose 1-phosphate <=> D-Ribose 5-phosphate (R01057, EC 5.4.2.2, 5.4.2.7). Catalysed by phosphoglucomutase: PGM1; phosphoglucomutase / phosphopentomutase: PGM2.
* UMP <=> UTP. UTP + H2O <=> UMP + Diphosphate (R00662, EC 3.6.1.9, 3.6.1.-). Catalysed by ectonucleotide pyrophosphatase/phosphodiesterase family member 1/3: ENPP3, ENPP1; putative bifunctional nucleoside triphosphate pyrophosphatase / methyltransferase: ASMTL, 135269930.
* UMP <=> Uridine. UMP + H2O <=> Uridine + Orthophosphate (R00963, EC 3.1.3.5). Catalysed by 5'-nucleotidase: NT5C1B; 5'-nucleotidase: NT5E.
* UMP <=> Uridine. UTP + Uridine <=> UDP + UMP (R00967). Catalysed by uridine kinase: UCKL1, UCK1, UCK2.
* UMP <=> Uridine. GTP + Uridine <=> GDP + UMP (R00968, EC 2.7.1.48). Catalysed by uridine kinase: UCKL1, UCK1, UCK2.
* UMP <=> Uridine. ITP + Uridine <=> IDP + UMP (R00970). Catalysed by uridine kinase: UCKL1, UCK1, UCK2.
* UMP <=> Uridine. dGTP + Uridine <=> dGDP + UMP (R01880). Catalysed by uridine kinase: UCKL1, UCK1, UCK2.
* UMP <=> Uridine. dTTP + Uridine <=> dTDP + UMP (R02097). Catalysed by uridine kinase: UCKL1, UCK1, UCK2.
